Lipids in an organism or community that the file does not name
Subsystem of 790 (emmaatlls/git_repository_emma), a genome-scale metabolic model of an organism or community that the file does not name. It holds 10 reactions and 8 genes.
The model file names no subsystems; reactions are grouped by the subsystem or pathway that their identifiers have in BiGG, VMH, KEGG or MetaCyc, so a group may be only a fragment of its pathway.

- Acetyl-CoA + Decanoyl CoA <-> 3-Oxododecanoyl-CoA + CoA in the cytosol. Acetyl CoA C acyltransferase  decanoyl CoA (EC 2.3.1.16), encoded by COMOFD_04013.
- Acetyl-CoA + Dodecanoyl CoA n C120CoA <-> 3-Oxotetradecanoyl-CoA + CoA in the cytosol. Acetyl CoA C acyltransferase  dodecanoyl CoA, encoded by COMOFD_04013.
- 2 2-Methylbutanoyl-CoA + O2 -> 2 Trans-2-Methylbut-2-enoyl-CoA + 2 H2O in the cytosol. Acyl CoA dehydrogenase  2 methylbutnoyl CoA (EC 1.3.99.2), encoded by COMOFD_02267 or COMOFD_05854.
- Decanoyl CoA + NAD+ <-> Trans-Dec-2-enoyl-CoA + H+ + NADH in the cytosol. Acyl CoA dehydrogenase  decanoyl CoA (EC 1.3.99.3), encoded by COMOFD_02267.
- Dodecanoyl CoA n C120CoA + NAD+ <-> H+ + NADH + Trans Dodec 2 enoyl CoA in the cytosol. Acyl CoA dehydrogenase  dodecanoyl CoA, encoded by COMOFD_02267.
- (S)-3-Hydroxydodecanoyl-CoA <-> H2O + Trans Dodec 2 enoyl CoA in the cytosol. 3 hydroxyacyl CoA dehydratase  3 hydroxydodecanoyl CoA (EC 4.2.1.17, 4.2.1.74), encoded by COMOFD_02502 or COMOFD_03451.
- NAD+ + Palmitoyl-CoA (n-C16:0CoA) <-> H+ + Trans-Hexadec-2-enoyl-CoA + NADH in the cytosol. Acyl-CoA dehydrogenase (hexadecanoyl-CoA), encoded by COMOFD_02267.
- Acetoacetyl-CoA + H+ + NADH <-> S 3 Hydroxybutyryl CoA + NAD+ in the cytosol. 3 hydroxyacyl CoA dehydrogenase  acetoacetyl CoA (EC 1.1.1.35), encoded by COMOFD_03870.
- S 3 Hydroxybutyryl CoA <-> Crotonoyl-CoA + H2O in the cytosol. 3 hydroxyacyl CoA dehydratase  3 hydroxybutanoyl CoA (EC 4.2.1.150, 4.2.1.17, 4.2.1.55), encoded by COMOFD_02502 or COMOFD_03451.
- Acetyl-CoA + 17 H+ + 6 Malonyl CoA + 12 NADPH -> 6 CO2 + 7 CoA + 5 H2O + 12 NADP+ + Tetradecanoate (n-C14:0) in the cytosol. B-ketoacyl synthetase (n-C14:0) (EC 2.3.1.41), encoded by COMOFD_06116 and COMOFD_06117.